A KEGG organism pathway
Organism: Streptomyces aquilus (Prokaryotes > Bacteria > Actinomycetota > Streptomyces) (part 1 of 3)
Projected from a reference pathway through KEGG orthologs, so not all of it need apply to this organism.

[Reaction sequence 1]
(1) Pyruvate <=> (S)-2-Acetolactate. (S)-2-Acetolactate + CO2 <=> 2 Pyruvate (R00226, EC 2.2.1.6). Catalysed by acetolactate synthase I/II/III large subunit: EJC51_19095, EJC51_33720; acetolactate synthase I/III small subunit: ilvN (EJC51_33725).
(2) (S)-2-Acetolactate <=> 3-Hydroxy-3-methyl-2-oxobutanoic acid (R05071, EC 1.1.1.86). Catalysed by ketol-acid reductoisomerase: ilvC (EJC51_01600), EJC51_07290, ilvC (EJC51_33730).
(3) 3-Hydroxy-3-methyl-2-oxobutanoic acid <=> (R)-2,3-Dihydroxy-3-methylbutanoate. (R)-2,3-Dihydroxy-3-methylbutanoate + NADP+ <=> 3-Hydroxy-3-methyl-2-oxobutanoic acid + NADPH + H+ (R04440, EC 1.1.1.86). Catalysed by ketol-acid reductoisomerase: ilvC, EJC51_07290.
- Alternative to steps 2-3: (S)-2-Acetolactate => (R)-2,3-Dihydroxy-3-methylbutanoate. (R)-2,3-Dihydroxy-3-methylbutanoate + NADP+ <=> (S)-2-Acetolactate + NADPH + H+ (R04439, EC 1.1.1.86). Catalysed by ketol-acid reductoisomerase: ilvC, EJC51_07290.
(4) (R)-2,3-Dihydroxy-3-methylbutanoate <=> 3-Methyl-2-oxobutanoic acid. (R)-2,3-Dihydroxy-3-methylbutanoate <=> 3-Methyl-2-oxobutanoic acid + H2O (R04441, EC 4.2.1.9). Catalysed by dihydroxy-acid dehydratase: EJC51_27595.
(5) 3-Methyl-2-oxobutanoic acid <=> L-Valine. L-Valine + 2-Oxoglutarate <=> 3-Methyl-2-oxobutanoic acid + L-Glutamate (R01214, EC 2.6.1.42). Catalysed by branched-chain amino acid aminotransferase: EJC51_10320, EJC51_33815.
(6) New starting compound: 2-Oxobutanoate <=> (S)-2-Aceto-2-hydroxybutanoate. Pyruvate + 2-Oxobutanoate <=> (S)-2-Aceto-2-hydroxybutanoate + CO2 (R08648, EC 2.2.1.6). Catalysed by acetolactate synthase I/II/III large subunit: EJC51_19095, EJC51_33720; acetolactate synthase I/III small subunit: ilvN.
(7) (S)-2-Aceto-2-hydroxybutanoate <=> (R)-3-Hydroxy-3-methyl-2-oxopentanoate (R05069, EC 1.1.1.86). Catalysed by ketol-acid reductoisomerase: ilvC, EJC51_07290.
(8) (R)-3-Hydroxy-3-methyl-2-oxopentanoate <=> (R)-2,3-Dihydroxy-3-methylpentanoate. (R)-2,3-Dihydroxy-3-methylpentanoate + NADP+ <=> (R)-3-Hydroxy-3-methyl-2-oxopentanoate + NADPH + H+ (R05068, EC 1.1.1.86). Catalysed by ketol-acid reductoisomerase: ilvC, EJC51_07290.
(9) (R)-2,3-Dihydroxy-3-methylpentanoate <=> (S)-3-Methyl-2-oxopentanoic acid. (R)-2,3-Dihydroxy-3-methylpentanoate <=> (S)-3-Methyl-2-oxopentanoic acid + H2O (R05070, EC 4.2.1.9). Catalysed by dihydroxy-acid dehydratase: EJC51_27595.
(10) (S)-3-Methyl-2-oxopentanoic acid <=> L-Isoleucine. L-Isoleucine + 2-Oxoglutarate <=> (S)-3-Methyl-2-oxopentanoic acid + L-Glutamate (R02199, EC 2.6.1.42). Catalysed by branched-chain amino acid aminotransferase: EJC51_10320, EJC51_33815.

[Reaction sequence 2]
(1) 5-Phospho-alpha-D-ribose 1-diphosphate <=> 1-(5-Phospho-D-ribosyl)-ATP. 1-(5-Phospho-D-ribosyl)-ATP + Diphosphate <=> ATP + 5-Phospho-alpha-D-ribose 1-diphosphate (R01071, EC 2.4.2.17). Catalysed by ATP phosphoribosyltransferase: EJC51_09765.
(2) 1-(5-Phospho-D-ribosyl)-ATP <=> Phosphoribosyl-AMP. 1-(5-Phospho-D-ribosyl)-ATP + H2O <=> Phosphoribosyl-AMP + Diphosphate (R04035, EC 3.6.1.31). Catalysed by phosphoribosyl-ATP pyrophosphohydrolase: EJC51_09770.
(3) Phosphoribosyl-AMP <=> 5-(5-Phospho-D-ribosylaminoformimino)-1-(5-phosphoribosyl)-imidazole-4-carboxamide. Phosphoribosyl-AMP + H2O <=> 5-(5-Phospho-D-ribosylaminoformimino)-1-(5-phosphoribosyl)-imidazole-4-carboxamide (R04037, EC 3.5.4.19). Catalysed by phosphoribosyl-AMP cyclohydrolase: hisI (EJC51_13830).
(4) 5-(5-Phospho-D-ribosylaminoformimino)-1-(5-phosphoribosyl)-imidazole-4-carboxamide <=> N-(5'-Phospho-D-1'-ribulosylformimino)-5-amino-1-(5''-phospho-D-ribosyl)-4-imidazolecarboxamide (R04640, EC 5.3.1.16). Catalysed by phosphoribosyl isomerase A: priA (EJC51_13860).
(5) N-(5'-Phospho-D-1'-ribulosylformimino)-5-amino-1-(5''-phospho-D-ribosyl)-4-imidazolecarboxamide <=> D-erythro-1-(Imidazol-4-yl)glycerol 3-phosphate. N-(5'-Phospho-D-1'-ribulosylformimino)-5-amino-1-(5''-phospho-D-ribosyl)-4-imidazolecarboxamide + L-Glutamine <=> D-erythro-1-(Imidazol-4-yl)glycerol 3-phosphate + 1-(5'-Phosphoribosyl)-5-amino-4-imidazolecarboxamide + L-Glutamate (R04558, EC 4.3.2.10). Catalysed by imidazole glycerol-phosphate synthase subunit HisF: hisF (EJC51_13850); imidazole glycerol-phosphate synthase subunit HisH: hisH (EJC51_13865).
(6) D-erythro-1-(Imidazol-4-yl)glycerol 3-phosphate <=> 3-(Imidazol-4-yl)-2-oxopropyl phosphate. D-erythro-1-(Imidazol-4-yl)glycerol 3-phosphate <=> 3-(Imidazol-4-yl)-2-oxopropyl phosphate + H2O (R03457, EC 4.2.1.19). Catalysed by imidazoleglycerol-phosphate dehydratase: hisB (EJC51_13870).
(7) 3-(Imidazol-4-yl)-2-oxopropyl phosphate <=> L-Histidinol phosphate. L-Histidinol phosphate + 2-Oxoglutarate <=> 3-(Imidazol-4-yl)-2-oxopropyl phosphate + L-Glutamate (R03243, EC 2.6.1.9). Catalysed by histidinol-phosphate aminotransferase: EJC51_12425, EJC51_13875, hisC (EJC51_24480).
(8) L-Histidinol phosphate <=> L-Histidinol. L-Histidinol phosphate + H2O <=> L-Histidinol + Orthophosphate (R03013, EC 3.1.3.15). Catalysed by histidinol-phosphatase: hisN (EJC51_32065).
(9) L-Histidinol <=> L-Histidinal. L-Histidinol + NAD+ <=> L-Histidinal + NADH + H+ (R03012, EC 1.1.1.23). Catalysed by histidinol dehydrogenase: hisD (EJC51_13880).
(10) L-Histidinal <=> L-Histidine. L-Histidinal + H2O + NAD+ <=> L-Histidine + NADH + H+ (R01163, EC 1.1.1.23). Catalysed by histidinol dehydrogenase: hisD.

[Reaction sequence 3]
(1) D-Glyceraldehyde 3-phosphate + Pyruvate <=> 1-Deoxy-D-xylulose 5-phosphate. Pyruvate + D-Glyceraldehyde 3-phosphate <=> 1-Deoxy-D-xylulose 5-phosphate + CO2 (R05636, EC 2.2.1.7). Catalysed by 1-deoxy-D-xylulose-5-phosphate synthase: dxs (EJC51_35905), dxs (EJC51_39510).
(2) 1-Deoxy-D-xylulose 5-phosphate <=> 2-C-Methyl-D-erythritol 4-phosphate. 2-C-Methyl-D-erythritol 4-phosphate + NADP+ <=> 1-Deoxy-D-xylulose 5-phosphate + NADPH + H+ (R05688, EC 1.1.1.267). Catalysed by 1-deoxy-D-xylulose-5-phosphate reductoisomerase: EJC51_34615.
(3) 2-C-Methyl-D-erythritol 4-phosphate <=> 4-(Cytidine 5'-diphospho)-2-C-methyl-D-erythritol. 2-C-Methyl-D-erythritol 4-phosphate + CTP <=> 4-(Cytidine 5'-diphospho)-2-C-methyl-D-erythritol + Diphosphate (R05633, EC 2.7.7.60). Catalysed by 2-C-methyl-D-erythritol 4-phosphate cytidylyltransferase: EJC51_23140.
(4) 4-(Cytidine 5'-diphospho)-2-C-methyl-D-erythritol <=> 2-Phospho-4-(cytidine 5'-diphospho)-2-C-methyl-D-erythritol. 4-(Cytidine 5'-diphospho)-2-C-methyl-D-erythritol + ATP <=> 2-Phospho-4-(cytidine 5'-diphospho)-2-C-methyl-D-erythritol + ADP (R05634, EC 2.7.1.148). Catalysed by 4-diphosphocytidyl-2-C-methyl-D-erythritol kinase: EJC51_21450.
(5) 2-Phospho-4-(cytidine 5'-diphospho)-2-C-methyl-D-erythritol <=> 2-C-Methyl-D-erythritol 2,4-cyclodiphosphate. 2-Phospho-4-(cytidine 5'-diphospho)-2-C-methyl-D-erythritol <=> 2-C-Methyl-D-erythritol 2,4-cyclodiphosphate + CMP (R05637, EC 4.6.1.12). Catalysed by 2-C-methyl-D-erythritol 2,4-cyclodiphosphate synthase: EJC51_23135.
(6) 2-C-Methyl-D-erythritol 2,4-cyclodiphosphate <=> 1-Hydroxy-2-methyl-2-butenyl 4-diphosphate. 2-C-Methyl-D-erythritol 2,4-cyclodiphosphate + 2 Reduced ferredoxin <=> 1-Hydroxy-2-methyl-2-butenyl 4-diphosphate + H2O + 2 Oxidized ferredoxin (R08689, EC 1.17.7.1). Catalysed by (E)-4-hydroxy-3-methylbut-2-enyl-diphosphate synthase: EJC51_34625, EJC51_39505. Alternatively: 1-Hydroxy-2-methyl-2-butenyl 4-diphosphate + H2O + Oxidized flavodoxin <=> 2-C-Methyl-D-erythritol 2,4-cyclodiphosphate + Reduced flavodoxin (R10859, EC 1.17.7.3). Catalysed by (E)-4-hydroxy-3-methylbut-2-enyl-diphosphate synthase: EJC51_34625, EJC51_39505.
(7) 1-Hydroxy-2-methyl-2-butenyl 4-diphosphate <=> Isopentenyl diphosphate. 1-Hydroxy-2-methyl-2-butenyl 4-diphosphate + 2 Reduced ferredoxin + 2 H+ <=> Isopentenyl diphosphate + 2 Oxidized ferredoxin + H2O (R05884, EC 1.17.7.4). Catalysed by 4-hydroxy-3-methylbut-2-en-1-yl diphosphate reductase: EJC51_31260.
(8) Isopentenyl diphosphate <=> Dimethylallyl diphosphate (R01123, EC 5.3.3.2). Catalysed by isopentenyl-diphosphate Delta-isomerase: EJC51_39420.

[Reaction sequence 4]
(1) L-Glutamyl-tRNA(Glu) <=> (S)-4-Amino-5-oxopentanoate. L-Glutamyl-tRNA(Glu) + NADPH + H+ <=> (S)-4-Amino-5-oxopentanoate + tRNA(Glu) + NADP+ (R04109, EC 1.2.1.70). Catalysed by glutamyl-tRNA reductase: EJC51_27750.
(2) (S)-4-Amino-5-oxopentanoate <=> 5-Aminolevulinate. 5-Aminolevulinate <=> (S)-4-Amino-5-oxopentanoate (R02272, EC 5.4.3.8). Catalysed by glutamate-1-semialdehyde 2,1-aminomutase: EJC51_05295, hemL (EJC51_28040).
(3) 5-Aminolevulinate <=> Porphobilinogen. 2 5-Aminolevulinate <=> Porphobilinogen + 2 H2O (R00036, EC 4.2.1.24). Catalysed by porphobilinogen synthase: hemB (EJC51_27780).
(4) Porphobilinogen <=> Hydroxymethylbilane. 4 Porphobilinogen + H2O <=> Hydroxymethylbilane + 4 Ammonia (R00084, EC 2.5.1.61). Catalysed by hydroxymethylbilane synthase: hemC (EJC51_05475), hemC (EJC51_17800), EJC51_27755.
(5) Hydroxymethylbilane <=> Uroporphyrinogen III. Hydroxymethylbilane <=> Uroporphyrinogen III + H2O (R03165, EC 4.2.1.75). Catalysed by uroporphyrinogen-III synthase: EJC51_20135; uroporphyrinogen III methyltransferase / synthase: EJC51_27760.
(6) Uroporphyrinogen III <=> Precorrin 2. 2 S-Adenosyl-L-methionine + Uroporphyrinogen III <=> 2 S-Adenosyl-L-homocysteine + Precorrin 2 (R03194, EC 2.1.1.107). Catalysed by uroporphyrin-III C-methyltransferase / precorrin-2 dehydrogenase / sirohydrochlorin ferrochelatase: cobA (EJC51_10385); uroporphyrinogen III methyltransferase / synthase: EJC51_27760.
(7) Precorrin 2 <=> Sirohydrochlorin. Precorrin 2 + NAD+ <=> Sirohydrochlorin + NADH + H+ (R03947, EC 1.3.1.76). Catalysed by uroporphyrin-III C-methyltransferase / precorrin-2 dehydrogenase / sirohydrochlorin ferrochelatase: cobA.
(8) Sirohydrochlorin <=> Siroheme. Siroheme + 2 H+ <=> Fe2+ + Sirohydrochlorin (R02864, EC 4.99.1.4). Catalysed by uroporphyrin-III C-methyltransferase / precorrin-2 dehydrogenase / sirohydrochlorin ferrochelatase: cobA.

[Reaction sequence 5]
(1) L-Aspartate <=> 4-Phospho-L-aspartate. ATP + L-Aspartate <=> ADP + 4-Phospho-L-aspartate (R00480, EC 2.7.2.4). Catalysed by aspartate kinase: EJC51_26695.
(2) 4-Phospho-L-aspartate <=> L-Aspartate 4-semialdehyde. L-Aspartate 4-semialdehyde + Orthophosphate + NADP+ <=> 4-Phospho-L-aspartate + NADPH + H+ (R02291, EC 1.2.1.11). Catalysed by aspartate-semialdehyde dehydrogenase: EJC51_17515, EJC51_26700.
(3) L-Aspartate 4-semialdehyde <=> L-Homoserine. L-Homoserine + NAD+ <=> L-Aspartate 4-semialdehyde + NADH + H+ (R01773, EC 1.1.1.3). Catalysed by homoserine dehydrogenase: EJC51_32775. Alternatively: L-Homoserine + NADP+ <=> L-Aspartate 4-semialdehyde + NADPH + H+ (R01775, EC 1.1.1.3). Catalysed by homoserine dehydrogenase: EJC51_32775.
(4) L-Homoserine <=> O-Phospho-L-homoserine. ATP + L-Homoserine <=> ADP + O-Phospho-L-homoserine (R01771, EC 2.7.1.39). Catalysed by homoserine kinase: EJC51_32785.
(5) O-Phospho-L-homoserine <=> L-Threonine. O-Phospho-L-homoserine + H2O <=> L-Threonine + Orthophosphate (R01466, EC 4.2.3.1). Catalysed by threonine synthase: EJC51_22855, EJC51_32780.

[Reaction sequence 6]
(1) Ammonia <=> L-Glutamine. ATP + L-Glutamate + Ammonia <=> ADP + Orthophosphate + L-Glutamine (R00253, EC 6.3.1.2). Catalysed by glutamine synthetase: EJC51_10710, glnA (EJC51_14675), EJC51_14750, EJC51_14910, EJC51_39735, EJC51_43180.
(2) L-Glutamine <=> Carbamoyl phosphate. 2 ATP + L-Glutamine + HCO3- + H2O <=> 2 ADP + Orthophosphate + L-Glutamate + Carbamoyl phosphate (R00575, EC 6.3.5.5). Catalysed by carbamoyl-phosphate synthase large subunit: EJC51_00200, EJC51_09970, EJC51_47345; carbamoyl-phosphate synthase small subunit: EJC51_09975.
(3) Carbamoyl phosphate <=> L-Citrulline. Carbamoyl phosphate + L-Ornithine <=> Orthophosphate + L-Citrulline (R01398, EC 2.1.3.3). Catalysed by ornithine carbamoyltransferase: argF (EJC51_35655).
(4) L-Citrulline <=> N-(L-Arginino)succinate. ATP + L-Citrulline + L-Aspartate <=> AMP + Diphosphate + N-(L-Arginino)succinate (R01954, EC 6.3.4.5). Catalysed by argininosuccinate synthase: EJC51_28095.
(5) N-(L-Arginino)succinate <=> L-Arginine. N-(L-Arginino)succinate <=> Fumarate + L-Arginine (R01086, EC 4.3.2.1). Catalysed by argininosuccinate lyase: argH (EJC51_10475).
(6) L-Arginine <=> CO2 + Ammonia. L-Arginine + 2 H2O <=> L-Ornithine + CO2 + 2 Ammonia (R13308, EC 3.5.3.27). Catalysed by arginine dihydrolase: EJC51_08560.

[Reaction sequence 7]
(1) L-Valine <=> 3-Methyl-2-oxobutanoic acid. Reaction R01214 (EJC51_10320, EJC51_33815), as in step 5 of reaction sequence 1.
(2) 3-Methyl-2-oxobutanoic acid <=> 2-Dehydropantoate. 5,10-Methylenetetrahydrofolate + 3-Methyl-2-oxobutanoic acid + H2O <=> Tetrahydrofolate + 2-Dehydropantoate (R01226, EC 2.1.2.11). Catalysed by 3-methyl-2-oxobutanoate hydroxymethyltransferase: panB (EJC51_14955).
(3) 2-Dehydropantoate <=> (R)-Pantoate. (R)-Pantoate + NADP+ <=> 2-Dehydropantoate + NADPH + H+ (R02472, EC 1.1.1.169). Catalysed by 2-dehydropantoate 2-reductase: EJC51_15655, EJC51_36580, EJC51_38340.
(4) New starting compound: L-Aspartate <=> beta-Alanine. L-Aspartate <=> beta-Alanine + CO2 (R00489, EC 4.1.1.11, 4.1.1.15). Catalysed by aspartate 1-decarboxylase: EJC51_40340; glutamate decarboxylase: EJC51_27270.
(5) (R)-Pantoate + beta-Alanine <=> Pantothenate. ATP + (R)-Pantoate + beta-Alanine <=> AMP + Diphosphate + Pantothenate (R02473, EC 6.3.2.1). Catalysed by pantoate--beta-alanine ligase: EJC51_27430.

[Reaction sequence 8]
(1) 3-Methyl-2-oxobutanoic acid + Acetyl-CoA <=> alpha-Isopropylmalate. alpha-Isopropylmalate + CoA <=> Acetyl-CoA + 3-Methyl-2-oxobutanoic acid + H2O (R01213, EC 2.3.3.13). Catalysed by 2-isopropylmalate synthase: leuA (EJC51_16615), EJC51_33865.
(2) alpha-Isopropylmalate <=> (2R,3S)-3-Isopropylmalate. alpha-Isopropylmalate <=> 2-Isopropylmaleate + H2O (R03968, EC 4.2.1.33). Catalysed by 3-isopropylmalate/(R)-2-methylmalate dehydratase large subunit: leuC (EJC51_34020); 3-isopropylmalate/(R)-2-methylmalate dehydratase small subunit: leuD (EJC51_34025). Then: (2R,3S)-3-Isopropylmalate <=> 2-Isopropylmaleate + H2O (R04001, EC 4.2.1.33). Catalysed by 3-isopropylmalate/(R)-2-methylmalate dehydratase large subunit: leuC; 3-isopropylmalate/(R)-2-methylmalate dehydratase small subunit: leuD.
(3) (2R,3S)-3-Isopropylmalate => 4-Methyl-2-oxopentanoate. (2R,3S)-3-Isopropylmalate + NAD+ <=> (2S)-2-Isopropyl-3-oxosuccinate + NADH + H+ (R04426, EC 1.1.1.85). Catalysed by 3-isopropylmalate dehydrogenase: EJC51_33810. Then: 4-Methyl-2-oxopentanoate + CO2 <=> (2S)-2-Isopropyl-3-oxosuccinate (R01652). Non-enzymatic.

[Reaction sequence 9]
(1) D-Glucose 1-phosphate <=> dTDP-glucose. dTTP + D-Glucose 1-phosphate <=> Diphosphate + dTDP-glucose (R02328, EC 2.7.7.24). Catalysed by glucose-1-phosphate thymidylyltransferase: EJC51_17130, EJC51_41625.
(2) dTDP-glucose <=> dTDP-4-oxo-6-deoxy-D-glucose. dTDP-glucose <=> dTDP-4-oxo-6-deoxy-D-glucose + H2O (R06513, EC 4.2.1.46). Catalysed by dTDP-glucose 4,6-dehydratase: rfbB (EJC51_00195), rfbB (EJC51_17125), rfbB (EJC51_41630), rfbB (EJC51_47350).
(3) dTDP-4-oxo-6-deoxy-D-glucose <=> dTDP-4-dehydro-beta-L-rhamnose (R06514, EC 5.1.3.13). Catalysed by dTDP-4-dehydrorhamnose 3,5-epimerase: rfbC (EJC51_17110).
(4) dTDP-4-dehydro-beta-L-rhamnose <=> dTDP-L-rhamnose. dTDP-L-rhamnose + NADP+ <=> dTDP-4-dehydro-beta-L-rhamnose + NADPH + H+ (R02777, EC 1.1.1.133). Catalysed by dTDP-4-dehydrorhamnose reductase: EJC51_05330, rfbD (EJC51_17120).

[Reaction sequence 10]
(1) Dimethylallyl diphosphate + Isopentenyl diphosphate <=> Geranyl diphosphate. Dimethylallyl diphosphate + Isopentenyl diphosphate <=> Diphosphate + Geranyl diphosphate (R01658, EC 2.5.1.1). Catalysed by geranylgeranyl diphosphate synthase, type I: EJC51_05760, EJC51_07545, EJC51_32295, EJC51_39485, EJC51_46960.
(2) Geranyl diphosphate + Isopentenyl diphosphate <=> trans,trans-Farnesyl diphosphate. Geranyl diphosphate + Isopentenyl diphosphate <=> Diphosphate + trans,trans-Farnesyl diphosphate (R02003, EC 2.5.1.10). Catalysed by geranylgeranyl diphosphate synthase, type I: EJC51_05760, EJC51_07545, EJC51_32295, EJC51_39485, EJC51_46960.
(3) trans,trans-Farnesyl diphosphate + Isopentenyl diphosphate <=> Geranylgeranyl diphosphate. trans,trans-Farnesyl diphosphate + Isopentenyl diphosphate <=> Diphosphate + Geranylgeranyl diphosphate (R02061, EC 2.5.1.29). Catalysed by geranylgeranyl diphosphate synthase, type I: EJC51_05760, EJC51_07545, EJC51_32295, EJC51_39485, EJC51_46960.

[Reaction sequence 11 (genes listed for only part of it)]
(1) L-Glutamate <=> L-Glutamyl-tRNA(Glu). tRNA(Glu) + L-Glutamate + ATP <=> L-Glutamyl-tRNA(Glu) + Diphosphate + AMP (R05578, EC 6.1.1.17). Catalysed by glutamyl-tRNA synthetase: EJC51_33970.
(2) L-Glutamyl-tRNA(Glu) <=> (S)-4-Amino-5-oxopentanoate. Reaction R04109 (EJC51_27750), as in step 1 of reaction sequence 4.
(3) (S)-4-Amino-5-oxopentanoate <=> 5-Aminolevulinate. Reaction R02272 (EJC51_05295, hemL), as in step 2 of reaction sequence 4.
(4) 5-Aminolevulinate <=> Porphobilinogen. Reaction R00036 (hemB), as in step 3 of reaction sequence 4.
(5) Porphobilinogen <=> Hydroxymethylbilane. Reaction R00084 (hemC, EJC51_27755), as in step 4 of reaction sequence 4.
(6) Hydroxymethylbilane <=> Uroporphyrinogen III. Reaction R03165 (EJC51_20135, EJC51_27760), as in step 5 of reaction sequence 4.
(7) Uroporphyrinogen III <=> Coproporphyrinogen III. Uroporphyrinogen III <=> Coproporphyrinogen III + 4 CO2 (R03197, EC 4.1.1.37). Catalysed by uroporphyrinogen decarboxylase: hemE (EJC51_35995).
(8) Coproporphyrinogen III <=> Protoporphyrinogen IX. Reaction R03220 or R06895. No gene is listed for this step.
(9) Protoporphyrinogen IX <=> Protoporphyrin. Protoporphyrinogen IX + 3 Oxygen <=> Protoporphyrin + 3 Hydrogen peroxide (R03222, EC 1.3.3.4). Catalysed by protoporphyrinogen/coproporphyrinogen III oxidase: hemG (EJC51_36020). Alternatively: Protoporphyrinogen IX + 3 Quinone <=> Protoporphyrin + 3 Hydroquinone (R09489, EC 1.3.5.3). Catalysed by menaquinone-dependent protoporphyrinogen oxidase: EJC51_04560, EJC51_04660.
(10) Protoporphyrin <=> Heme. Protoporphyrin + Fe2+ <=> Heme + 2 H+ (R00310, EC 4.98.1.1). Catalysed by protoporphyrin/coproporphyrin ferrochelatase: EJC51_35420.

[Reaction sequence 12 (genes listed for only part of it)]
(1) L-Aspartate <=> 4-Phospho-L-aspartate. Reaction R00480 (EJC51_26695), as in step 1 of reaction sequence 5.
(2) 4-Phospho-L-aspartate <=> L-Aspartate 4-semialdehyde. Reaction R02291 (EJC51_17515, EJC51_26700), as in step 2 of reaction sequence 5.
(3) L-Aspartate 4-semialdehyde <=> (2S,4S)-4-Hydroxy-2,3,4,5-tetrahydrodipicolinate. L-Aspartate 4-semialdehyde + Pyruvate <=> (2S,4S)-4-Hydroxy-2,3,4,5-tetrahydrodipicolinate + H2O (R10147, EC 4.3.3.7). Catalysed by 4-hydroxy-tetrahydrodipicolinate synthase: EJC51_12615, dapA (EJC51_12745), dapA (EJC51_34795).
(4) (2S,4S)-4-Hydroxy-2,3,4,5-tetrahydrodipicolinate <=> 2,3,4,5-Tetrahydrodipicolinate. 2,3,4,5-Tetrahydrodipicolinate + NAD+ + H2O <=> (2S,4S)-4-Hydroxy-2,3,4,5-tetrahydrodipicolinate + NADH + H+ (R04198, EC 1.17.1.8). Catalysed by 4-hydroxy-tetrahydrodipicolinate reductase: EJC51_34770. Alternatively: 2,3,4,5-Tetrahydrodipicolinate + NADP+ + H2O <=> (2S,4S)-4-Hydroxy-2,3,4,5-tetrahydrodipicolinate + NADPH + H+ (R04199, EC 1.17.1.8). Catalysed by 4-hydroxy-tetrahydrodipicolinate reductase: EJC51_34770.
(5) 2,3,4,5-Tetrahydrodipicolinate <=> LL-2,6-Diaminoheptanedioate. Reaction R07613. No gene is listed for this step.
(6) LL-2,6-Diaminoheptanedioate <=> meso-2,6-Diaminoheptanedioate (R02735, EC 5.1.1.7). Catalysed by diaminopimelate epimerase: EJC51_35070.
(7) meso-2,6-Diaminoheptanedioate <=> L-Lysine. meso-2,6-Diaminoheptanedioate <=> L-Lysine + CO2 (R00451, EC 4.1.1.20). Catalysed by diaminopimelate decarboxylase: lysA (EJC51_03090), EJC51_20950, lysA (EJC51_32770), EJC51_41735, EJC51_46690.

[Reaction sequence 13 (genes listed for only part of it)]
(1) Phosphoenolpyruvate + D-Erythrose 4-phosphate <=> 2-Dehydro-3-deoxy-D-arabino-heptonate 7-phosphate. Phosphoenolpyruvate + D-Erythrose 4-phosphate + H2O <=> 2-Dehydro-3-deoxy-D-arabino-heptonate 7-phosphate + Orthophosphate (R01826, EC 2.5.1.54). Catalysed by 3-deoxy-7-phosphoheptulonate synthase: EJC51_14220.
(2) 2-Dehydro-3-deoxy-D-arabino-heptonate 7-phosphate <=> 3-Dehydroquinate. 2-Dehydro-3-deoxy-D-arabino-heptonate 7-phosphate <=> 3-Dehydroquinate + Orthophosphate (R03083, EC 4.2.3.4). Catalysed by 3-dehydroquinate synthase: EJC51_10025.
(3) 3-Dehydroquinate <=> 3-Dehydroshikimate. 3-Dehydroquinate <=> 3-Dehydroshikimate + H2O (R03084, EC 4.2.1.10). Catalysed by 3-dehydroquinate dehydratase II: aroQ (EJC51_13030).
(4) 3-Dehydroshikimate <=> Shikimate. Reaction R02413. No gene is listed for this step.
(5) Shikimate <=> Shikimate 3-phosphate. ATP + Shikimate <=> ADP + Shikimate 3-phosphate (R02412, EC 2.7.1.71). Catalysed by shikimate kinase: EJC51_10030.
(6) Shikimate 3-phosphate <=> 5-O-(1-Carboxyvinyl)-3-phosphoshikimate. Phosphoenolpyruvate + Shikimate 3-phosphate <=> Orthophosphate + 5-O-(1-Carboxyvinyl)-3-phosphoshikimate (R03460, EC 2.5.1.19). Catalysed by 3-phosphoshikimate 1-carboxyvinyltransferase: aroA (EJC51_19025), aroA (EJC51_32085).
(7) 5-O-(1-Carboxyvinyl)-3-phosphoshikimate <=> Chorismate. 5-O-(1-Carboxyvinyl)-3-phosphoshikimate <=> Chorismate + Orthophosphate (R01714, EC 4.2.3.5). Catalysed by chorismate synthase: aroC (EJC51_10035).

[Reaction sequence 14]
(1) Chorismate <=> Anthranilate. Chorismate + Ammonia <=> Anthranilate + Pyruvate + H2O (R00985, EC 4.1.3.27). Catalysed by anthranilate synthase component I: EJC51_13825. Alternatively: Chorismate + L-Glutamine <=> Anthranilate + Pyruvate + L-Glutamate (R00986, EC 4.1.3.27). Catalysed by anthranilate synthase component I: EJC51_13825.
(2) Anthranilate <=> N-(5-Phospho-D-ribosyl)anthranilate. N-(5-Phospho-D-ribosyl)anthranilate + Diphosphate <=> Anthranilate + 5-Phospho-alpha-D-ribose 1-diphosphate (R01073, EC 2.4.2.18). Catalysed by anthranilate phosphoribosyltransferase: trpD (EJC51_14375).
(3) N-(5-Phospho-D-ribosyl)anthranilate <=> 1-(2-Carboxyphenylamino)-1-deoxy-D-ribulose 5-phosphate (R03509, EC 5.3.1.24). Catalysed by phosphoribosylanthranilate isomerase: EJC51_04935; phosphoribosyl isomerase A: priA.
(4) 1-(2-Carboxyphenylamino)-1-deoxy-D-ribulose 5-phosphate <=> Indoleglycerol phosphate. 1-(2-Carboxyphenylamino)-1-deoxy-D-ribulose 5-phosphate <=> Indoleglycerol phosphate + CO2 + H2O (R03508, EC 4.1.1.48). Catalysed by indole-3-glycerol phosphate synthase: trpC (EJC51_13805).
(5) Indoleglycerol phosphate <=> L-Tryptophan. L-Serine + Indoleglycerol phosphate <=> L-Tryptophan + D-Glyceraldehyde 3-phosphate + H2O (R02722, EC 4.2.1.20). Catalysed by tryptophan synthase alpha chain: EJC51_13790; tryptophan synthase beta chain: trpB (EJC51_13795).

[Reaction sequence 15 (genes listed for only part of it)]
(1) GTP <=> 2,5-Diamino-6-(5-phospho-D-ribosylamino)pyrimidin-4(3H)-one. GTP + 4 H2O <=> Formate + 2,5-Diamino-6-(5-phospho-D-ribosylamino)pyrimidin-4(3H)-one + 2 Orthophosphate (R00425, EC 3.5.4.25). Catalysed by GTP cyclohydrolase II: EJC51_23760, ribA (EJC51_38665); 3,4-dihydroxy 2-butanone 4-phosphate synthase / GTP cyclohydrolase II: EJC51_09780.
(2) 2,5-Diamino-6-(5-phospho-D-ribosylamino)pyrimidin-4(3H)-one <=> 5-Amino-6-(5'-phosphoribosylamino)uracil. Reaction R03459. No gene is listed for this step.
(3) 5-Amino-6-(5'-phosphoribosylamino)uracil <=> 5-Amino-6-(5'-phospho-D-ribitylamino)uracil. Reaction R03458. No gene is listed for this step.
(4) 5-Amino-6-(5'-phospho-D-ribitylamino)uracil <=> 5-Amino-6-(1-D-ribitylamino)uracil. Reaction R07280. No gene is listed for this step.
(5) New starting compound: D-Ribulose 5-phosphate <=> L-3,4-Dihydroxybutan-2-one 4-phosphate. D-Ribulose 5-phosphate <=> L-3,4-Dihydroxybutan-2-one 4-phosphate + Formate (R07281, EC 4.1.99.12). Catalysed by 3,4-dihydroxy 2-butanone 4-phosphate synthase / GTP cyclohydrolase II: EJC51_09780.
(6) 5-Amino-6-(1-D-ribitylamino)uracil + L-3,4-Dihydroxybutan-2-one 4-phosphate <=> 6,7-Dimethyl-8-(D-ribityl)lumazine. 5-Amino-6-(1-D-ribitylamino)uracil + L-3,4-Dihydroxybutan-2-one 4-phosphate <=> 6,7-Dimethyl-8-(D-ribityl)lumazine + 2 H2O + Orthophosphate (R04457, EC 2.5.1.78). Catalysed by 6,7-dimethyl-8-ribityllumazine synthase: EJC51_09775.
(7) 6,7-Dimethyl-8-(D-ribityl)lumazine <=> Riboflavin. 2 6,7-Dimethyl-8-(D-ribityl)lumazine <=> Riboflavin + 5-Amino-6-(1-D-ribitylamino)uracil (R00066, EC 2.5.1.9). Catalysed by riboflavin synthase: EJC51_09790.
(8) Riboflavin <=> FMN. ATP + Riboflavin <=> ADP + FMN (R00549, EC 2.7.1.26). Catalysed by riboflavin kinase / FMN adenylyltransferase: EJC51_34735.
(9) FMN <=> FAD. ATP + FMN <=> Diphosphate + FAD (R00161, EC 2.7.7.2). Catalysed by riboflavin kinase / FMN adenylyltransferase: EJC51_34735.

[Reaction sequence 16 (genes listed for only part of it)]
(1) Acetyl-CoA + Oxaloacetate <=> Citrate. Citrate + CoA <=> Acetyl-CoA + H2O + Oxaloacetate (R00351, EC 2.3.3.1). Catalysed by citrate synthase: EJC51_18880, EJC51_22450, EJC51_35295, EJC51_35300.
(2) Citrate <=> cis-Aconitate. Citrate <=> cis-Aconitate + H2O (R01325, EC 4.2.1.3). Catalysed by aconitate hydratase A / 2-methylisocitrate dehydratase: acnA (EJC51_35775).
(3) cis-Aconitate <=> Isocitrate. Isocitrate <=> cis-Aconitate + H2O (R01900, EC 4.2.1.3). Catalysed by aconitate hydratase A / 2-methylisocitrate dehydratase: acnA.
(4) Isocitrate <=> Glyoxylate. Reaction R00479. No gene is listed for this step.
(5) Acetyl-CoA + Glyoxylate <=> (S)-Malate. (S)-Malate + CoA <=> Acetyl-CoA + H2O + Glyoxylate (R00472, EC 2.3.3.9). Catalysed by malate synthase: EJC51_37460.
(6) (S)-Malate <=> Oxaloacetate. (S)-Malate + NAD+ <=> Oxaloacetate + NADH + H+ (R00342, EC 1.1.1.37). Catalysed by malate dehydrogenase: EJC51_29885.

[Reaction sequence 17 (genes listed for only part of it)]
(1) D-Glucose 1-phosphate <=> ADP-glucose. ATP + D-Glucose 1-phosphate <=> Diphosphate + ADP-glucose (R00948, EC 2.7.7.27). Catalysed by glucose-1-phosphate adenylyltransferase: glgC (EJC51_40390).
(2) ADP-glucose <=> Amylose. Reaction R02421. No gene is listed for this step.
(3) Amylose <=> Starch (R02110, EC 2.4.1.18). Catalysed by 1,4-alpha-glucan branching enzyme: glgB (EJC51_05545), glgB (EJC51_33315).
(4) Starch <=> Maltodextrin. Starch + n H2O <=> (n+1) Maltodextrin (R11261, EC 3.2.1.68). Catalysed by isoamylase: glgX (EJC51_05515), glgX (EJC51_33405), glgX (EJC51_36515).
(5) Maltodextrin <=> 1-alpha-D-[(1->4)-alpha-D-Glucosyl](n-1)-alpha-D-glucopyranoside (R01824, EC 5.4.99.15). Catalysed by (1->4)-alpha-D-glucan 1-alpha-D-glucosylmutase: treY (EJC51_36510).
(6) 1-alpha-D-[(1->4)-alpha-D-Glucosyl](n-1)-alpha-D-glucopyranoside <=> alpha,alpha-Trehalose. 1-alpha-D-[(1->4)-alpha-D-Glucosyl](n-1)-alpha-D-glucopyranoside + H2O <=> alpha,alpha-Trehalose + Maltodextrin (R11256, EC 3.2.1.141). Catalysed by maltooligosyltrehalose trehalohydrolase: treZ (EJC51_36485).

[Reaction sequence 18]
(1) Chorismate <=> Prephenate (R01715, EC 5.4.99.5). Catalysed by chorismate mutase: EJC51_13585; chorismate mutase: EJC51_29635, EJC51_34595; chorismate mutase: aroH (EJC51_11795).
(2) Prephenate <=> Phenylpyruvate. Prephenate <=> Phenylpyruvate + H2O + CO2 (R01373, EC 4.2.1.51). Catalysed by prephenate dehydratase: pheA (EJC51_24365).
(3) Phenylpyruvate <=> L-Phenylalanine. L-Phenylalanine + 2-Oxoglutarate <=> Phenylpyruvate + L-Glutamate (R00694, EC 2.6.1.1, 2.6.1.9). Catalysed by aspartate aminotransferase: EJC51_28940; histidinol-phosphate aminotransferase: EJC51_12425, EJC51_13875, hisC.

[Further reactions]
- Malonyl-CoA <=> 3,5,7,9,11,13,15-Heptaoxo-hexadecanoyl-[acp]. 8 Malonyl-CoA + Acyl-carrier protein <=> 3,5,7,9,11,13,15-Heptaoxo-hexadecanoyl-[acp] + 8 CO2 + 8 CoA (R09258, EC 2.3.1.-). Catalysed by minimal PKS ketosynthase (KS/KS alpha): EJC51_31355; minimal PKS chain-length factor (CLF/KS beta): EJC51_31360.
- 3,5,7,9,11,13,15-Heptaoxo-hexadecanoyl-[acp] <=> 7,9,12-Octaketide intermediate 1 (R09259). Catalysed by minimal PKS ketosynthase (KS/KS alpha): EJC51_31355; minimal PKS chain-length factor (CLF/KS beta): EJC51_31360.
- 7,9,12-Octaketide intermediate 2 <=> 7,9,12-Octaketide intermediate 3. 7,9,12-Octaketide intermediate 2 <=> 7,9,12-Octaketide intermediate 3 + 2 H2O (R09265, EC 4.2.1.-). Catalysed by aromatase: EJC51_31375.
- Malonamoyl-[acyl-carrier protein] + Malonyl-CoA <=> 18-Carbamoyl-3,5,7,9,11,13,15,17-octaoxooctadecanoyl-[acp]. Malonamoyl-[acyl-carrier protein] + 8 Malonyl-CoA <=> 18-Carbamoyl-3,5,7,9,11,13,15,17-octaoxooctadecanoyl-[acp] + 8 CO2 + 8 CoA (R11516, EC 2.3.1.260). Catalysed by minimal PKS ketosynthase (KS/KS alpha): EJC51_31355; minimal PKS chain-length factor (CLF/KS beta): EJC51_31360.
- Malonyl-CoA <=> 3,5,7,9,11,13,15,17,19-Nonaoxo-eicosanoyl-[acp]. 10 Malonyl-CoA + Acyl-carrier protein <=> 3,5,7,9,11,13,15,17,19-Nonaoxo-eicosanoyl-[acp] + 10 CO2 + 10 CoA (R06643, EC 2.3.1.235, 2.3.1.-). Catalysed by minimal PKS ketosynthase (KS/KS alpha): EJC51_31355; minimal PKS chain-length factor (CLF/KS beta): EJC51_31360.
- 3-Oxo-OPC8-CoA <=> OPC6-CoA. OPC6-CoA + Acetyl-CoA <=> CoA + 3-Oxo-OPC8-CoA (R07891, EC 2.3.1.16). Catalysed by acetyl-CoA acyltransferase: EJC51_13645, EJC51_15525, EJC51_09095, EJC51_35950.
- 3-Oxo-OPC6-CoA <=> OPC4-CoA. OPC4-CoA + Acetyl-CoA <=> CoA + 3-Oxo-OPC6-CoA (R07895, EC 2.3.1.16). Catalysed by acetyl-CoA acyltransferase: EJC51_13645, EJC51_15525, EJC51_09095, EJC51_35950.
- 3-Oxo-OPC4-CoA <=> (+)-7-Isojasmonic acid CoA. (+)-7-Isojasmonic acid CoA + Acetyl-CoA <=> CoA + 3-Oxo-OPC4-CoA (R07899, EC 2.3.1.16). Catalysed by acetyl-CoA acyltransferase: EJC51_13645, EJC51_15525, EJC51_09095, EJC51_35950.
- Geranylgeranyl diphosphate <=> Prephytoene diphosphate. 2 Geranylgeranyl diphosphate <=> Diphosphate + Prephytoene diphosphate (R02065, EC 2.5.1.32). Catalysed by 15-cis-phytoene synthase: EJC51_03860, hpnD (EJC51_39475).
- Prephytoene diphosphate <=> 15-cis-Phytoene. Prephytoene diphosphate <=> Diphosphate + 15-cis-Phytoene (R04218, EC 2.5.1.32). Catalysed by 15-cis-phytoene synthase: EJC51_03860, hpnD.
- Acetyl-CoA <=> Acetoacetyl-CoA. 2 Acetyl-CoA <=> CoA + Acetoacetyl-CoA (R00238, EC 2.3.1.16, 2.3.1.9). Catalysed by acetyl-CoA C-acetyltransferase: EJC51_00625, EJC51_06290, EJC51_13645, EJC51_15525, EJC51_21040, EJC51_28205, EJC51_33005, EJC51_39320; acetyl-CoA acyltransferase: EJC51_13645, EJC51_15525, EJC51_09095, EJC51_35950.
- trans-Anhydromevalonate 5-phosphate <=> Isopentenyl phosphate. trans-Anhydromevalonate 5-phosphate <=> Isopentenyl phosphate + CO2 (R12895, EC 4.1.1.126). Catalysed by flavin prenyltransferase: EJC51_28145.
- Chorismate <=> 2-Amino-2-deoxyisochorismate. 2-Amino-2-deoxyisochorismate + L-Glutamate <=> Chorismate + L-Glutamine (R08956, EC 2.6.1.86). Catalysed by 2-amino-4-deoxychorismate synthase: EJC51_01045, EJC51_14230.
- (5S,6S)-6-Amino-5-hydroxycyclohexa-1,3-diene-1-carboxylate <=> (1R,6S)-6-Amino-5-oxocyclohex-2-ene-1-carboxylate (R09707, EC 5.3.3.17). Catalysed by trans-2,3-dihydro-3-hydroxyanthranilate isomerase: EJC51_01040, EJC51_43595.
- (1R,6S)-6-Amino-5-oxocyclohex-2-ene-1-carboxylate <=> (1R,5aS,6R)-4a-Hydroxy-1,4,4a,5,5a,6,9,10a-octahydrophenazine-1,6-dicarboxylate. 2 (1R,6S)-6-Amino-5-oxocyclohex-2-ene-1-carboxylate <=> (1R,5aS,6R)-4a-Hydroxy-1,4,4a,5,5a,6,9,10a-octahydrophenazine-1,6-dicarboxylate + H2O (R11568). Catalysed by phenazine biosynthesis protein: EJC51_01055.
- (1R,5aS,6R)-4a-Hydroxy-1,4,4a,5,5a,6,9,10a-octahydrophenazine-1,6-dicarboxylate <=> (1R,6R)-1,4,5,5a,6,9-Hexahydrophenazine-1,6-dicarboxylate. (1R,5aS,6R)-4a-Hydroxy-1,4,4a,5,5a,6,9,10a-octahydrophenazine-1,6-dicarboxylate <=> (1R,6R)-1,4,5,5a,6,9-Hexahydrophenazine-1,6-dicarboxylate + H2O (R11569). Catalysed by phenazine biosynthesis protein: EJC51_01055.

This pathway is Biosynthesis of secondary metabolites - Streptomyces aquilus.
KEGG pathway saqu01110
Class: Pathway map
